One subsystem of SR_RA_Cellulose (itsamit/BovineGut), a genome-scale metabolic model of an organism or community that the file does not name: 5 reactions and 5 genes.
The model file names no subsystems; reactions are grouped by the subsystem or pathway that their identifiers have in BiGG, VMH, KEGG or MetaCyc, so a group may be only a fragment of its pathway.

1. Retinol:NAD+ oxidoreductase, EC 1.1.1.1, 1.1.1.105
   Retinol + NAD <=> Retinal + NADH + H+  (c0sr)
   Genes: fig|6666666.1104745.peg.243

2. Palmitoyl-CoA:retinol O-acyltransferase, EC 2.3.1.76
   Palmitoyl-CoA + Retinol <=> Retinol palmitate + CoA  (c0ra)
   Genes: fig|6666666.1104744.peg.299

3. Acyl-CoA:retinol O-acyltransferase, EC 2.3.1.76
   Retinol + Acyl-CoA <=> Retinyl ester + CoA + H+  (c0ra)
   Genes: fig|6666666.1104744.peg.299

4. Retinol:NAD+ oxidoreductase, EC 1.1.1.1, 1.1.1.105
   NAD + Retinol <=> Retinal + NADH + H+  (c0ra)
   Genes: fig|6666666.1104744.peg.3371 or fig|6666666.1104744.peg.3437 or fig|6666666.1104744.peg.3680

5. Palmitoyl-CoA:retinol O-acyltransferase, EC 2.3.1.76
   11-cis-Retinol + Palmitoyl-CoA <=> 11-cis-Retinyl palmitate + CoA  (c0ra)
   Genes: fig|6666666.1104744.peg.299

Genes: fig|6666666.1104745.peg.243, fig|6666666.1104744.peg.299, fig|6666666.1104744.peg.3371, fig|6666666.1104744.peg.3437, fig|6666666.1104744.peg.3680

Subsystem: Retinol metabolism